Path2Models BMID000000141579: Tropane, piperidine and pyridine alkaloid biosynthesis
Organism: Pseudomonas entomophila (strain L48)
5 reactions and 10 genes.
The model assigns no subsystems; reactions are grouped by the KEGG pathway of their KEGG reaction, so a group may be only a fragment of its pathway. Arrows are two-way because the pipeline did not curate directions.

1. L-Phenylalanine:2-oxoglutarate aminotransferase (MNXR32168_i), EC 2.6.1.1, 2.6.1.24, 2.6.1.42, 2.6.1.5, 2.6.1.57, 2.6.1.58, 2.6.1.60, 2.6.1.7, 2.6.1.9
   2-oxoglutarate + L-phenylalanine ⇌ keto-phenylpyruvate + L-glutamate  (intracellular)
   Genes: PSEEN_RS07605 or PSEEN_RS12380 or PSEEN_RS17980 or hisC or PSEEN_RS18255 or MetaCyc_GJB8_2846_MONOMER or MetaCyc_GJB8_1538_MONOMER or MetaCyc_GJB8_2531_MONOMER or MetaCyc_GJB8_3689_MONOMER

2. L-phenylalanine:pyruvate aminotransferase (MNXR8072_i), EC 2.6.1.58
   pyruvate + L-phenylalanine ⇌ keto-phenylpyruvate + L-alanine zwitterion  (intracellular)
   Genes: hisC or PSEEN_RS07605 or PSEEN_RS12380 or PSEEN_RS17980 or PSEEN_RS18255

3. L-lysine carboxy-lyase (cadaverine-forming) (MNXR3346_i), EC 4.1.1.18
   H(+) + L-lysinium(1+) ⇌ CO(2) + cadaverine  (intracellular)
   Genes: MetaCyc_GJB8_3373_MONOMER

4. L-Lysine:NAD+ 6-oxidoreductase (deaminating) (MNXR7284_i), EC 1.4.1.18
   H2O + L-lysinium(1+) + NAD(+) ⇌ H(+) + NADH(2-) + NH4(+) + allysine zwitterion  (intracellular)

5. (S)-2-Amino-6-oxohexanoate hydro-lyase (spontaneous) (MNXR317_i), EC 1.4.1.18
   H(+) + H2O + L-1-piperideine-6-carboxylate ⇌ allysine zwitterion  (intracellular)